Anaplerotic Reactions in an organism or community that the file does not name
Subsystem of SRR9275469.asm1 (Gibbons-Lab/2021_microbiome_course_data), a genome-scale metabolic model of an organism or community that the file does not name. It holds 4 reactions and 4 genes.
The model file names no subsystems; reactions are grouped by the subsystem or pathway that their identifiers have in BiGG, VMH, KEGG or MetaCyc, so a group may be only a fragment of its pathway.

1. Malic enzyme (NAD), EC 1.1.1.38, 1.1.1.39
   L-Malate + NAD+ => CO2 + NADH + Pyruvate  (cytosol)
   Genes: k141_143_78

2. Malic enzyme (NADP), EC 1.1.1.40
   L-Malate + NADP+ => CO2 + NADPH + Pyruvate  (cytosol)
   Genes: k141_143_78

3. Inorganic diphosphatase, EC 3.6.1.1
   H2O + Diphosphate => H+ + 2 Phosphate  (cytosol)
   Genes: k141_134_11 or k141_143_39

4. Phosphoenolpyruvate carboxykinase, EC 4.1.1.49
   ATP + Oxaloacetate => ADP + CO2 + Phosphoenolpyruvate  (cytosol)
   Genes: k141_38_33

Genes: k141_143_78, k141_134_11, k141_143_39, k141_38_33